AGORA2 Escherichia coli KTE168: Unassigned
Organism: Escherichia coli KTE168
5 reactions and 10 genes.

reaction | equation | compartment | EC | gene rule | PMID
r0318i: Propanoate:CoA ligase (AMP-forming) irreversible | ATP + proton + Propionate => Propinol adenylate + Diphosphate | cytosol | - | WKO_RS02635 or WP_000078222.1 | -
r0220: Propinol Adenylate:Coa Ligase (AMP-Forming) Ec:6.2.1.17 Ec:6.2.1.1 | Propinol adenylate + Coenzyme A <=> AMP + proton + Propanoyl-CoA | cytosol | 6.2.1.17 | WP_000078222.1 or WKO_RS02635 | -
r0339: ATP:(R)-Glycerate 3-Phosphotransferase Ec:2.7.1.31 | ATP + D-glycerate => 3-Phospho-D-glycerate + ADP + proton | cytosol | 2.7.1.31 | (WP_001350199.1 or WP_000706582.1 or WKO_RS01210 or WKO_RS20705) or (WKO_RS15385 or WP_001350223.1 or WKO_RS11355) | -
r0422: Isocitrate:NADP+ Oxidoreductase (Decarboxylating) Ec:1.1.1.42 | Isocitrate + Nicotinamide adenine dinucleotide phosphate <=> oxalatosuccinate(3-) + proton + Nicotinamide adenine dinucleotide phosphate - reduced | cytosol | 1.1.1.42 | WKO_RS17385 | -
r0082: Oxalosuccinate:NADP+ Oxidoreductase (Decarboxylating) Ec:1.1.1.42 | oxalatosuccinate(3-) + proton => 2-Oxoglutarate + Carbon dioxide | cytosol | 1.1.1.42 | WKO_RS17385 | -